Metabolic pathways - Actinoallomurus sp. NBC_01490 (part 5 of 10)
KEGG pathway actq01100
Organism: Actinoallomurus sp. NBC_01490 (Prokaryotes > Bacteria > Actinomycetota > Actinoallomurus)
Derived from the reference map by orthology, which does not show that the pathway is active here.

Glucuronate degradation, glucuronate => pyruvate + glyceraldehyde-3P (module M00061, partly present):
Step 4: 2-Dehydro-3-deoxy-D-gluconate <=> 2-Dehydro-3-deoxy-6-phospho-D-gluconate. ATP + 2-Dehydro-3-deoxy-D-gluconate <=> ADP + 2-Dehydro-3-deoxy-6-phospho-D-gluconate (R01541, EC 2.7.1.45). Catalysed by 2-dehydro-3-deoxygluconokinase: OG417_00975, OG417_01630, OG417_10590.
Step 5: 2-Dehydro-3-deoxy-6-phospho-D-gluconate <=> Pyruvate + D-Glyceraldehyde 3-phosphate. 2-Dehydro-3-deoxy-6-phospho-D-gluconate <=> D-Glyceraldehyde 3-phosphate + Pyruvate (R05605, EC 4.1.2.14). Catalysed by 2-dehydro-3-deoxyphosphogluconate aldolase / (4S)-4-hydroxy-2-oxoglutarate aldolase: OG417_00980, OG417_10585, OG417_52840.

Tyrosine degradation, tyrosine => homogentisate (module M00044, partly present):
Step 1: L-Tyrosine <=> 3-(4-Hydroxyphenyl)pyruvate. L-Tyrosine + 2-Oxoglutarate <=> 3-(4-Hydroxyphenyl)pyruvate + L-Glutamate (R00734, EC 2.6.1.1, 2.6.1.9). Catalysed by aspartate aminotransferase: OG417_00990, OG417_05320, OG417_19905; histidinol-phosphate aminotransferase: hisC, cobC, OG417_20710.
Step 2: 3-(4-Hydroxyphenyl)pyruvate <=> Homogentisate. 3-(4-Hydroxyphenyl)pyruvate + Oxygen <=> Homogentisate + CO2 (R02521, EC 1.13.11.27). Catalysed by 4-hydroxyphenylpyruvate dioxygenase: hppD (OG417_43635).
Step 3: Homogentisate <=> 4-Maleylacetoacetate. Homogentisate + Oxygen <=> 4-Maleylacetoacetate (R02519, EC 1.13.11.5). Catalysed by homogentisate 1,2-dioxygenase: OG417_36730.
Step 4: 4-Maleylacetoacetate <=> 4-Fumarylacetoacetate. Reaction R03181. No gene is listed for this step.
Step 5: 4-Fumarylacetoacetate <=> Acetoacetate + Fumarate. Acetoacetate + Fumarate <=> 4-Fumarylacetoacetate + H2O (R01364, EC 3.7.1.2). Catalysed by fumarylacetoacetase: fahA (OG417_46560).

Assimilatory sulfate reduction, sulfate => H2S (module M00176, partly present):
Step 1: Sulfate <=> Adenylyl sulfate. ATP + Sulfate <=> Diphosphate + Adenylyl sulfate (R00529, EC 2.7.7.4). Catalysed by sulfate adenylyltransferase subunit 1: OG417_40300, OG417_43985; sulfate adenylyltransferase subunit 2: cysD (OG417_40305), cysD (OG417_43990); sulfate adenylyltransferase: cysC (OG417_43870).
Step 2: Adenylyl sulfate <=> 3'-Phosphoadenylyl sulfate. Reaction R00509. No gene is listed for this step.
Step 3: 3'-Phosphoadenylyl sulfate <=> Sulfite. Thioredoxin + 3'-Phosphoadenylyl sulfate <=> Thioredoxin disulfide + Sulfite + Adenosine 3',5'-bisphosphate (R02021, EC 1.8.4.8). Catalysed by phosphoadenosine phosphosulfate reductase: OG417_37920.
Step 4: Sulfite <=> Hydrogen sulfide. Hydrogen sulfide + 3 NADP+ + 3 H2O <=> Sulfite + 3 NADPH + 3 H+ (R00858, EC 1.8.1.2). Catalysed by sulfite reductase (NADPH) flavoprotein alpha-component: OG417_29130. Alternatively: Hydrogen sulfide + 6 Oxidized ferredoxin + 3 H2O <=> Sulfite + 6 Reduced ferredoxin + 6 H+ (R00859, EC 1.8.7.1). Catalysed by sulfite reductase (ferredoxin): OG417_37910.

Molybdenum cofactor biosynthesis, GTP => molybdenum cofactor (module M00880, partly present):
Step 1: GTP <=> (8S)-3',8-Cyclo-7,8-dihydroguanosine 5'-triphosphate. GTP + S-Adenosyl-L-methionine + Reduced acceptor <=> (8S)-3',8-Cyclo-7,8-dihydroguanosine 5'-triphosphate + 5'-Deoxyadenosine + L-Methionine + Acceptor (R09394, EC 4.1.99.22). Catalysed by GTP 3',8-cyclase: moaA (OG417_28065).
Step 2: (8S)-3',8-Cyclo-7,8-dihydroguanosine 5'-triphosphate <=> Precursor Z. (8S)-3',8-Cyclo-7,8-dihydroguanosine 5'-triphosphate + H2O <=> Precursor Z + Diphosphate (R11372, EC 4.6.1.17). Catalysed by cyclic pyranopterin monophosphate synthase: moaC (OG417_44400).
Step 3: Precursor Z <=> Molybdopterin. Precursor Z + 2 Thiocarboxy-[sulfur-carrier protein] <=> Molybdopterin + 2 Sulfur-carrier protein (R09395, EC 2.8.1.12). Catalysed by molybdopterin synthase catalytic subunit: OG417_42035.
Step 4: Molybdopterin <=> Adenylated molybdopterin. Reaction R09726. No gene is listed for this step.
Step 5: Adenylated molybdopterin <=> Molybdoenzyme molybdenum cofactor. Adenylated molybdopterin + Molybdate <=> Molybdoenzyme molybdenum cofactor + AMP + H2O (R09735, EC 2.10.1.1). Catalysed by molybdopterin molybdotransferase: OG417_27610, OG417_44405.

Ergothioneine biosynthesis, bacteria, histidine => ergothioneine (module M01062, partly present):
Step 1: L-Glutamate + L-Cysteine <=> gamma-L-Glutamyl-L-cysteine. ATP + L-Glutamate + L-Cysteine <=> ADP + Orthophosphate + gamma-L-Glutamyl-L-cysteine (R00894, EC 6.3.2.2). Catalysed by glutamate---cysteine ligase: egtA (OG417_15290); glutamate---cysteine ligase / carboxylate-amine ligase: OG417_06355, OG417_35030, OG417_49030.
Step 2: New starting compound: L-Histidine <=> Hercynine. L-Histidine + 3 S-Adenosyl-L-methionine + H+ <=> Hercynine + 3 S-Adenosyl-L-homocysteine (R01169, EC 2.1.1.44). Catalysed by L-histidine Nalpha-methyltransferase: egtD (OG417_15305).
Step 3: gamma-L-Glutamyl-L-cysteine + Hercynine <=> gamma-L-Glutamyl-S-(hercyn-2-yl)-L-cysteine S-oxide. Hercynine + gamma-L-Glutamyl-L-cysteine + Oxygen <=> gamma-L-Glutamyl-S-(hercyn-2-yl)-L-cysteine S-oxide + H2O (R11013, EC 1.14.99.50). Catalysed by gamma-glutamyl hercynylcysteine S-oxide synthase: egtB (OG417_15295).
Step 4: gamma-L-Glutamyl-S-(hercyn-2-yl)-L-cysteine S-oxide <=> S-(Hercyn-2-yl)-L-cysteine S-oxide. gamma-L-Glutamyl-S-(hercyn-2-yl)-L-cysteine S-oxide + H2O <=> S-(Hercyn-2-yl)-L-cysteine S-oxide + L-Glutamate (R11021, EC 3.5.1.118). Catalysed by gamma-glutamyl hercynylcysteine S-oxide hydrolase: egtC (OG417_15300).
Step 5: S-(Hercyn-2-yl)-L-cysteine S-oxide <=> Ergothioneine. Reaction R11023. No gene is listed for this step.

Galactofuranan biosynthesis, decaprenyl phosphate + UDP-GlcNAc (+ dTDP-Rha/UDP-Galf) => GL-5 (module M00888, partly present):
Step 1: Decaprenol phosphate + UDP-N-acetyl-D-glucosamine <=> GlcNAc-pyrophosphoryldecaprenol. UDP-N-acetyl-D-glucosamine + Decaprenol phosphate <=> UMP + GlcNAc-pyrophosphoryldecaprenol (R12075, EC 2.7.8.35). Catalysed by UDP-GlcNAc:undecaprenyl-phosphate/decaprenyl-phosphate GlcNAc-1-phosphate transferase: OG417_09660, OG417_12130.
Step 2: GlcNAc-pyrophosphoryldecaprenol + dTDP-L-rhamnose <=> Rhamnosyl-N-acetyl-glucosaminyl-decaprenyl diphosphate. Reaction R12077. No gene is listed for this step.
Step 3: Rhamnosyl-N-acetyl-glucosaminyl-decaprenyl diphosphate + UDP-alpha-D-galactofuranose <=> Glycolipid 3. UDP-alpha-D-galactofuranose + Rhamnosyl-N-acetyl-glucosaminyl-decaprenyl diphosphate <=> UDP + Glycolipid 3 (R12078, EC 2.4.1.287). Catalysed by rhamnopyranosyl-N-acetylglucosaminyl-diphospho-decaprenol beta-1,3/1,4-galactofuranosyltransferase: OG417_26665.
Step 4: Glycolipid 3 <=> Glycolipid 4. UDP-alpha-D-galactofuranose + Glycolipid 3 <=> UDP + Glycolipid 4 (R12079, EC 2.4.1.287). Catalysed by rhamnopyranosyl-N-acetylglucosaminyl-diphospho-decaprenol beta-1,3/1,4-galactofuranosyltransferase: OG417_26665.
Step 5: Glycolipid 4 <=> Glycolipid 5. UDP-alpha-D-galactofuranose + Glycolipid 4 <=> UDP + Glycolipid 5 (R12080, EC 2.4.1.288). Catalysed by galactofuranosylgalactofuranosylrhamnosyl-N-acetylglucosaminyl-diphospho-decaprenol beta-1,5/1,6-galactofuranosyltransferase: OG417_26680.

Phenylalanine biosynthesis, chorismate => phenylpyruvate => phenylalanine (module M00024, partly present):
Step 1: Chorismate <=> Prephenate (R01715, EC 5.4.99.5). Catalysed by chorismate mutase: OG417_51195; chorismate mutase: aroH (OG417_21175).
Step 2: Prephenate <=> Phenylpyruvate. Prephenate <=> Phenylpyruvate + H2O + CO2 (R01373, EC 4.2.1.51). Catalysed by prephenate dehydratase: pheA (OG417_02755).
Step 3: Phenylpyruvate <=> L-Phenylalanine. L-Phenylalanine + 2-Oxoglutarate <=> Phenylpyruvate + L-Glutamate (R00694, EC 2.6.1.1, 2.6.1.9). Catalysed by aspartate aminotransferase: OG417_00990, OG417_05320, OG417_19905; histidinol-phosphate aminotransferase: hisC, cobC, OG417_20710.

ADP-LDmanHep biosynthesis, sedoheptulose-7P => ADP-LDmanHep (module M00064, partly present):
Step 1: Sedoheptulose 7-phosphate <=> D-glycero-beta-D-manno-Heptose 7-phosphate (R05645, EC 5.3.1.28). Catalysed by D-sedoheptulose 7-phosphate isomerase: OG417_12030, OG417_31320, OG417_31330, OG417_32325, OG417_35485, OG417_42680.
Step 2: D-glycero-beta-D-manno-Heptose 7-phosphate <=> D-glycero-beta-D-manno-Heptose 1,7-bisphosphate. ATP + D-glycero-beta-D-manno-Heptose 7-phosphate <=> ADP + D-glycero-beta-D-manno-Heptose 1,7-bisphosphate (R05646, EC 2.7.1.167). Catalysed by D-beta-D-heptose 7-phosphate kinase / D-beta-D-heptose 1-phosphate adenosyltransferase: rfaE2 (OG417_11975), rfaE2 (OG417_12035).
Step 3: D-glycero-beta-D-manno-Heptose 1,7-bisphosphate <=> D-glycero-beta-D-manno-Heptose 1-phosphate. Reaction R05647. No gene is listed for this step.
Step 4: D-glycero-beta-D-manno-Heptose 1-phosphate <=> ADP-D-glycero-beta-D-manno-heptose. ATP + D-glycero-beta-D-manno-Heptose 1-phosphate <=> Diphosphate + ADP-D-glycero-beta-D-manno-heptose (R05644, EC 2.7.7.70). Catalysed by D-beta-D-heptose 7-phosphate kinase / D-beta-D-heptose 1-phosphate adenosyltransferase: rfaE2.
Step 5: ADP-D-glycero-beta-D-manno-heptose <=> ADP-L-glycero-beta-D-manno-heptose. Reaction R05176. No gene is listed for this step.

C1-unit interconversion, prokaryotes (module M00140, partly present):
Step 1: Tetrahydrofolate <=> 5,10-Methylenetetrahydrofolate. 5,10-Methylenetetrahydrofolate + Glycine + H2O <=> Tetrahydrofolate + L-Serine (R00945, EC 2.1.2.1). Catalysed by glycine hydroxymethyltransferase: OG417_10470, OG417_27360.
Step 2: 5,10-Methylenetetrahydrofolate <=> 5,10-Methenyltetrahydrofolate. 5,10-Methylenetetrahydrofolate + NADP+ <=> 5,10-Methenyltetrahydrofolate + NADPH (R01220, EC 1.5.1.5). Catalysed by methylenetetrahydrofolate dehydrogenase (NADP+) / methenyltetrahydrofolate cyclohydrolase: OG417_06240, OG417_09420, OG417_19520, OG417_21110.
Step 3: 5,10-Methenyltetrahydrofolate <=> 10-Formyltetrahydrofolate. 5,10-Methenyltetrahydrofolate + H2O <=> 10-Formyltetrahydrofolate + H+ (R01655, EC 3.5.4.9). Catalysed by methylenetetrahydrofolate dehydrogenase (NADP+) / methenyltetrahydrofolate cyclohydrolase: OG417_06240, OG417_09420, OG417_19520, OG417_21110; methenyltetrahydrofolate cyclohydrolase: OG417_09415.
Step 4: 10-Formyltetrahydrofolate <=> Tetrahydrofolate. Reaction R00943. No gene is listed for this step.

Histidine degradation, histidine => N-formiminoglutamate => glutamate (module M00045, partly present):
Step 1: L-Histidine <=> Urocanate. L-Histidine <=> Urocanate + Ammonia (R01168, EC 4.3.1.3). Catalysed by histidine ammonia-lyase: OG417_15420, hutH (OG417_15630), OG417_24405.
Step 2: Urocanate <=> 4-Imidazolone-5-propanoate. 4-Imidazolone-5-propanoate <=> Urocanate + H2O (R02914, EC 4.2.1.49). Catalysed by urocanate hydratase: hutU (OG417_15635).
Step 3: 4-Imidazolone-5-propanoate <=> N-Formimino-L-glutamate. 4-Imidazolone-5-propanoate + H2O <=> N-Formimino-L-glutamate (R02288, EC 3.5.2.7). Catalysed by imidazolonepropionase: hutI (OG417_15690), hutI (OG417_18075).
Step 4: N-Formimino-L-glutamate <=> N-Formyl-L-glutamate. Reaction R02286. No gene is listed for this step.
Step 5: N-Formyl-L-glutamate <=> L-Glutamate. Reaction R00525. No gene is listed for this step.

Propanoyl-CoA metabolism, propanoyl-CoA => succinyl-CoA (module M00741, partly present):
Step 1: Propanoyl-CoA <=> (S)-Methylmalonyl-CoA. ATP + Propanoyl-CoA + HCO3- <=> ADP + Orthophosphate + (S)-Methylmalonyl-CoA (R01859, EC 6.4.1.3). Catalysed by acetyl-CoA/propionyl-CoA/long-chain acyl-CoA carboxylase, biotin carboxylase, biotin carboxyl carrier protein: OG417_06490, OG417_13060; acetyl-CoA/propionyl-CoA carboxylase carboxyl transferase subunit: OG417_40740, OG417_42985; propionyl-CoA/long-chain acyl-CoA carboxylase carboxyl transferase subunit: OG417_06615; acyl-CoA carboxylase epsilon subunit: OG417_06610.
Step 2: (S)-Methylmalonyl-CoA <=> (R)-Methylmalonyl-CoA. (R)-Methylmalonyl-CoA <=> (S)-Methylmalonyl-CoA (R02765, EC 5.1.99.1). Catalysed by methylmalonyl-CoA/ethylmalonyl-CoA epimerase: mce (OG417_09910), OG417_32020.
Step 3: (R)-Methylmalonyl-CoA <=> Succinyl-CoA (R00833, EC 5.4.99.2). Catalysed by methylmalonyl-CoA mutase, N-terminal domain: OG417_06345, OG417_13055.

Isoleucine biosynthesis, pyruvate => 2-oxobutanoate (module M00535, partly present):
Step 1: Pyruvate <=> (R)-2-Methylmalate. Reaction R07399. No gene is listed for this step.
Step 2: (R)-2-Methylmalate <=> 2-Methylmaleate. (R)-2-Methylmalate <=> 2-Methylmaleate + H2O (R03896, EC 4.2.1.35). Catalysed by 3-isopropylmalate/(R)-2-methylmalate dehydratase large subunit: leuC, OG417_32840; 3-isopropylmalate/(R)-2-methylmalate dehydratase small subunit: leuD, OG417_32845.
Step 3: 2-Methylmaleate <=> D-erythro-3-Methylmalate. 2-Methylmaleate + H2O <=> D-erythro-3-Methylmalate (R03898, EC 4.2.1.35). Catalysed by 3-isopropylmalate/(R)-2-methylmalate dehydratase large subunit: leuC, OG417_32840; 3-isopropylmalate/(R)-2-methylmalate dehydratase small subunit: leuD, OG417_32845.
Step 4: D-erythro-3-Methylmalate <=> 2-Oxobutanoate. 2-Oxobutanoate + CO2 + NADH + H+ <=> D-erythro-3-Methylmalate + NAD+ (R00994, EC 1.1.1.85). Catalysed by 3-isopropylmalate dehydrogenase: OG417_16330.

Betaine degradation, bacteria, betaine => pyruvate (module M00975, partly present):
Step 1: Betaine <=> N,N-Dimethylglycine. Reaction R13016. No gene is listed for this step.
Step 2: N,N-Dimethylglycine <=> Sarcosine. Reaction R01564 or R01565 or R13028. No gene is listed for this step.
Step 3: Sarcosine <=> Glycine. Sarcosine + H2O + Oxygen <=> Glycine + Formaldehyde + Hydrogen peroxide (R00610, EC 1.5.3.1). Catalysed by sarcosine oxidase: solA (OG417_00800), OG417_13965, solA (OG417_35670), solA (OG417_35675), solA (OG417_37135), solA (OG417_52575).
Step 4: Glycine <=> L-Serine. Reaction R00945 (OG417_10470, OG417_27360), as in step 1 of module M00140.
Step 5: L-Serine <=> Pyruvate. L-Serine <=> Pyruvate + Ammonia (R00220, EC 4.3.1.17, 4.3.1.19). Catalysed by L-serine dehydratase: OG417_10460; threonine dehydratase: OG417_13735, ilvA (OG417_43675), OG417_44225, OG417_49480.

Hydroxyproline degradation, trans-4-hydroxy-L-proline => 2-oxoglutarate (module M00948, partly present):
Step 1: Hydroxyproline <=> cis-4-Hydroxy-D-proline. Reaction R03296. No gene is listed for this step.
Step 2: cis-4-Hydroxy-D-proline <=> 1-Pyrroline-4-hydroxy-2-carboxylate. cis-4-Hydroxy-D-proline + Acceptor <=> 1-Pyrroline-4-hydroxy-2-carboxylate + Reduced acceptor (R11428, EC 1.5.99.-). Catalysed by D-hydroxyproline dehydrogenase subunit alpha: OG417_11855.
Step 3: 1-Pyrroline-4-hydroxy-2-carboxylate <=> 2,5-Dioxopentanoate. 1-Pyrroline-4-hydroxy-2-carboxylate + H2O <=> 2,5-Dioxopentanoate + Ammonia (R02280, EC 3.5.4.22). Catalysed by 1-pyrroline-4-hydroxy-2-carboxylate deaminase: OG417_11850.
Step 4: 2,5-Dioxopentanoate <=> 2-Oxoglutarate. 2,5-Dioxopentanoate + NADP+ + H2O <=> 2-Oxoglutarate + NADPH + H+ (R00264, EC 1.2.1.26, 1.2.1.3). Catalysed by aldehyde dehydrogenase (NAD+): OG417_14520, OG417_32140, OG417_36930, OG417_45840; 2,5-dioxopentanoate dehydrogenase: OG417_13335, OG417_32670.

Guanine ribonucleotide degradation, GMP => Urate (module M00959, partly present):
Step 1: GMP <=> Guanosine. GMP + H2O <=> Guanosine + Orthophosphate (R01227, EC 3.1.3.5). Catalysed by 5'-nucleotidase: OG417_12620; 5'-nucleotidase: OG417_26595.
Step 2: Guanosine <=> Guanine. Guanosine + Orthophosphate <=> Guanine + alpha-D-Ribose 1-phosphate (R02147, EC 2.4.2.1). Catalysed by purine-nucleoside phosphorylase: OG417_06435; purine-nucleoside/S-methyl-5'-thioadenosine phosphorylase / adenosine deaminase: pgeF.
Step 3: Guanine <=> Xanthine. Reaction R01676. No gene is listed for this step.
Step 4: Xanthine <=> Urate. Reaction R02103 (OG417_52305, OG417_16535, OG417_30580, OG417_53160, OG417_16530, OG417_30575, OG417_53155, OG417_16525, OG417_30570, OG417_53150), as in step 1 of module M00546.

Thiamine salvage pathway, HMP/HET => TMP (module M00899, partly present):
Step 1: 5-(2-Hydroxyethyl)-4-methylthiazole <=> 4-Methyl-5-(2-phosphooxyethyl)thiazole. Reaction R04448. No gene is listed for this step.
Step 2: New starting compound: 4-Amino-5-hydroxymethyl-2-methylpyrimidine <=> 4-Amino-2-methyl-5-(phosphooxymethyl)pyrimidine. ATP + 4-Amino-5-hydroxymethyl-2-methylpyrimidine <=> ADP + 4-Amino-2-methyl-5-(phosphooxymethyl)pyrimidine (R03471, EC 2.7.1.49). Catalysed by hydroxymethylpyrimidine/phosphomethylpyrimidine kinase: thiD.
Step 3: 4-Amino-2-methyl-5-(phosphooxymethyl)pyrimidine <=> 4-Amino-5-hydroxymethyl-2-methylpyrimidine diphosphate. Reaction R04509 (thiD), as in step 7 of module M00895.
Step 4: 4-Amino-5-hydroxymethyl-2-methylpyrimidine diphosphate + 4-Methyl-5-(2-phosphooxyethyl)thiazole <=> Thiamin monophosphate. 4-Amino-5-hydroxymethyl-2-methylpyrimidine diphosphate + 4-Methyl-5-(2-phosphooxyethyl)thiazole <=> Diphosphate + Thiamin monophosphate (R03223, EC 2.5.1.3). Catalysed by thiamine-phosphate pyrophosphorylase: thiE.

Polyamine biosynthesis, arginine => agmatine => putrescine => spermidine (module M00133, partly present):
Step 1: L-Arginine <=> Agmatine. L-Arginine <=> Agmatine + CO2 (R00566, EC 4.1.1.19). Catalysed by arginine decarboxylase: OG417_31055; arginine decarboxylase: OG417_48505.
Step 2: Agmatine <=> Putrescine. Agmatine + H2O <=> Putrescine + Urea (R01157, EC 3.5.3.11). Catalysed by agmatinase: OG417_36000.
Step 3: New starting compound: S-Adenosyl-L-methionine <=> S-Adenosylmethioninamine. Reaction R00178. No gene is listed for this step.
Step 4: S-Adenosylmethioninamine + Putrescine <=> Spermidine. Reaction R01920. No gene is listed for this step.

Catechol ortho-cleavage, catechol => 3-oxoadipate (module M00568, partly present):
Step 1: Catechol <=> cis,cis-Muconate. Reaction R00817. No gene is listed for this step.
Step 2: cis,cis-Muconate <=> (S)-5-Oxo-2,5-dihydrofuran-2-acetate. Reaction R06989. No gene is listed for this step.
Step 3: (S)-5-Oxo-2,5-dihydrofuran-2-acetate <=> 2-Oxo-2,3-dihydrofuran-5-acetate (R06990, EC 5.3.3.4). Catalysed by muconolactone D-isomerase: OG417_39705.
Step 4: 2-Oxo-2,3-dihydrofuran-5-acetate <=> 3-Oxoadipate. 2-Oxo-2,3-dihydrofuran-5-acetate + H2O <=> 3-Oxoadipate (R02991, EC 3.1.1.24). Catalysed by 3-oxoadipate enol-lactonase: OG417_04275, OG417_37255; 3-oxoadipate enol-lactonase / 4-carboxymuconolactone decarboxylase: pcaD (OG417_36150).

dTDP-D-angolosamine biosynthesis (module M00803, partly present):
Step 1: dTDP-4-oxo-6-deoxy-D-glucose <=> dTDP-3,4-dioxo-2,6-dideoxy-D-glucose. dTDP-4-oxo-6-deoxy-D-glucose <=> dTDP-3,4-dioxo-2,6-dideoxy-D-glucose + H2O (R05518, EC 4.2.1.159). Catalysed by dTDP-4-dehydro-6-deoxy-alpha-D-glucopyranose 2,3-dehydratase: OG417_42860, OG417_42875.
Step 2: dTDP-3,4-dioxo-2,6-dideoxy-D-glucose <=> dTDP-3-oxo-2,6-dideoxy-D-glucose. Reaction R08927. No gene is listed for this step.
Step 3: dTDP-3-oxo-2,6-dideoxy-D-glucose <=> dTDP-2,6-dideoxy-D-kanosamine (R08928). Catalysed by dTDP-3-amino-2,3,6-trideoxy-4-keto-D-glucose/dTDP-3-amino-3,4,6-trideoxy-alpha-D-glucose/dTDP-2,6-dideoxy-D-kanosamine transaminase: OG417_42725.
Step 4: dTDP-2,6-dideoxy-D-kanosamine <=> dTDP-D-angolosamine. Reaction R08929. No gene is listed for this step.

dTDP-L-Rha biosynthesis, Glc-1P => dTDP-L-Rha (module M00793, partly present):
Step 1: D-Glucose 1-phosphate <=> dTDP-glucose. dTTP + D-Glucose 1-phosphate <=> Diphosphate + dTDP-glucose (R02328, EC 2.7.7.24). Catalysed by glucose-1-phosphate thymidylyltransferase: rfbA (OG417_42880).
Step 2: dTDP-glucose <=> dTDP-4-oxo-6-deoxy-D-glucose. dTDP-glucose <=> dTDP-4-oxo-6-deoxy-D-glucose + H2O (R06513, EC 4.2.1.46). Catalysed by dTDP-glucose 4,6-dehydratase: OG417_11965, OG417_12040, rfbB (OG417_42900).
Step 3: dTDP-4-oxo-6-deoxy-D-glucose <=> dTDP-4-dehydro-beta-L-rhamnose. Reaction R06514. No gene is listed for this step.
Step 4: dTDP-4-dehydro-beta-L-rhamnose <=> dTDP-L-rhamnose. Reaction R02777. No gene is listed for this step.

Further reactions:
* Acetoacetyl-[acp] <=> (3R)-3-Hydroxybutanoyl-[acyl-carrier protein]. (3R)-3-Hydroxybutanoyl-[acyl-carrier protein] + NADP+ <=> Acetoacetyl-[acp] + NADPH + H+ (R04533, EC 1.1.1.100). Catalysed by 3-oxoacyl-[acyl-carrier protein] reductase: OG417_01080, OG417_09185, OG417_11285, OG417_12925, OG417_16170, OG417_17060, fabG (OG417_28150), OG417_30445, OG417_31710, OG417_31975, OG417_33145, OG417_33730, OG417_33760, OG417_39740, OG417_40425, OG417_44455, OG417_45625, OG417_51865.
* But-2-enoyl-[acyl-carrier protein] <=> Butyryl-[acp]. Butyryl-[acp] + NAD+ <=> But-2-enoyl-[acyl-carrier protein] + NADH + H+ (R04429, EC 1.3.1.9). Catalysed by enoyl-[acyl-carrier protein] reductase II: OG417_52215.
* Butyryl-[acp] + Malonyl-[acyl-carrier protein] <=> 3-Oxohexanoyl-[acp]. Butyryl-[acp] + Malonyl-[acyl-carrier protein] <=> 3-Oxohexanoyl-[acp] + CO2 + Acyl-carrier protein (R04952, EC 2.3.1.179). Catalysed by 3-oxoacyl-[acyl-carrier-protein] synthase II: fabF.
* 3-Oxohexanoyl-[acp] <=> (3R)-3-Hydroxyhexanoyl-[acyl-carrier protein]. (3R)-3-Hydroxyhexanoyl-[acyl-carrier protein] + NADP+ <=> 3-Oxohexanoyl-[acp] + NADPH + H+ (R04953, EC 1.1.1.100). Catalysed by 3-oxoacyl-[acyl-carrier protein] reductase: OG417_01080, OG417_09185, OG417_11285, OG417_12925, OG417_16170, OG417_17060, fabG, OG417_30445, OG417_31710, OG417_31975, OG417_33145, OG417_33730, OG417_33760, OG417_39740, OG417_40425, OG417_44455, OG417_45625, OG417_51865.
* trans-Hex-2-enoyl-[acp] <=> Hexanoyl-[acp]. Hexanoyl-[acp] + NAD+ <=> trans-Hex-2-enoyl-[acp] + NADH + H+ (R04955, EC 1.3.1.9). Catalysed by enoyl-[acyl-carrier protein] reductase II: OG417_52215.
* Hexanoyl-[acp] + Malonyl-[acyl-carrier protein] <=> 3-Oxooctanoyl-[acp]. Hexanoyl-[acp] + Malonyl-[acyl-carrier protein] <=> 3-Oxooctanoyl-[acp] + CO2 + Acyl-carrier protein (R04957, EC 2.3.1.179). Catalysed by 3-oxoacyl-[acyl-carrier-protein] synthase II: fabF.
* 3-Oxooctanoyl-[acp] <=> (3R)-3-Hydroxyoctanoyl-[acyl-carrier protein]. (3R)-3-Hydroxyoctanoyl-[acyl-carrier protein] + NADP+ <=> 3-Oxooctanoyl-[acp] + NADPH + H+ (R04536, EC 1.1.1.100). Catalysed by 3-oxoacyl-[acyl-carrier protein] reductase: OG417_01080, OG417_09185, OG417_11285, OG417_12925, OG417_16170, OG417_17060, fabG, OG417_30445, OG417_31710, OG417_31975, OG417_33145, OG417_33730, OG417_33760, OG417_39740, OG417_40425, OG417_44455, OG417_45625, OG417_51865.
* trans-Oct-2-enoyl-[acp] <=> Octanoyl-[acp]. Octanoyl-[acp] + NAD+ <=> trans-Oct-2-enoyl-[acp] + NADH + H+ (R04958, EC 1.3.1.9). Catalysed by enoyl-[acyl-carrier protein] reductase II: OG417_52215.
* Octanoyl-[acp] + Malonyl-[acyl-carrier protein] <=> 3-Oxodecanoyl-[acp]. Octanoyl-[acp] + Malonyl-[acyl-carrier protein] <=> 3-Oxodecanoyl-[acp] + CO2 + Acyl-carrier protein (R04960, EC 2.3.1.179). Catalysed by 3-oxoacyl-[acyl-carrier-protein] synthase II: fabF.
* 3-Oxodecanoyl-[acp] <=> (3R)-3-Hydroxydecanoyl-[acyl-carrier protein]. (3R)-3-Hydroxydecanoyl-[acyl-carrier protein] + NADP+ <=> 3-Oxodecanoyl-[acp] + NADPH (R04534, EC 1.1.1.100). Catalysed by 3-oxoacyl-[acyl-carrier protein] reductase: OG417_01080, OG417_09185, OG417_11285, OG417_12925, OG417_16170, OG417_17060, fabG, OG417_30445, OG417_31710, OG417_31975, OG417_33145, OG417_33730, OG417_33760, OG417_39740, OG417_40425, OG417_44455, OG417_45625, OG417_51865.
* trans-Dec-2-enoyl-[acp] <=> Decanoyl-[acp]. Decanoyl-[acp] + NAD+ <=> trans-Dec-2-enoyl-[acp] + NADH + H+ (R04961, EC 1.3.1.9). Catalysed by enoyl-[acyl-carrier protein] reductase II: OG417_52215.
* Decanoyl-[acp] + Malonyl-[acyl-carrier protein] <=> 3-Oxododecanoyl-[acp]. Decanoyl-[acp] + Malonyl-[acyl-carrier protein] <=> 3-Oxododecanoyl-[acp] + CO2 + Acyl-carrier protein (R04963, EC 2.3.1.179). Catalysed by 3-oxoacyl-[acyl-carrier-protein] synthase II: fabF.
* 3-Oxododecanoyl-[acp] <=> (3R)-3-Hydroxydodecanoyl-[acyl-carrier protein]. (3R)-3-Hydroxydodecanoyl-[acyl-carrier protein] + NADP+ <=> 3-Oxododecanoyl-[acp] + NADPH + H+ (R04964, EC 1.1.1.100). Catalysed by 3-oxoacyl-[acyl-carrier protein] reductase: OG417_01080, OG417_09185, OG417_11285, OG417_12925, OG417_16170, OG417_17060, fabG, OG417_30445, OG417_31710, OG417_31975, OG417_33145, OG417_33730, OG417_33760, OG417_39740, OG417_40425, OG417_44455, OG417_45625, OG417_51865.
* trans-Dodec-2-enoyl-[acp] <=> Dodecanoyl-[acyl-carrier protein]. Dodecanoyl-[acyl-carrier protein] + NAD+ <=> trans-Dodec-2-enoyl-[acp] + NADH + H+ (R04724, EC 1.3.1.9). Catalysed by enoyl-[acyl-carrier protein] reductase II: OG417_52215.
* Dodecanoyl-[acyl-carrier protein] + Malonyl-[acyl-carrier protein] <=> 3-Oxotetradecanoyl-[acp]. Dodecanoyl-[acyl-carrier protein] + Malonyl-[acyl-carrier protein] <=> 3-Oxotetradecanoyl-[acp] + CO2 + Acyl-carrier protein (R04726, EC 2.3.1.179). Catalysed by 3-oxoacyl-[acyl-carrier-protein] synthase II: fabF.
* 3-Oxotetradecanoyl-[acp] <=> (3R)-3-Hydroxytetradecanoyl-[acyl-carrier protein]. (3R)-3-Hydroxytetradecanoyl-[acyl-carrier protein] + NADP+ <=> 3-Oxotetradecanoyl-[acp] + NADPH + H+ (R04566, EC 1.1.1.100). Catalysed by 3-oxoacyl-[acyl-carrier protein] reductase: OG417_01080, OG417_09185, OG417_11285, OG417_12925, OG417_16170, OG417_17060, fabG, OG417_30445, OG417_31710, OG417_31975, OG417_33145, OG417_33730, OG417_33760, OG417_39740, OG417_40425, OG417_44455, OG417_45625, OG417_51865.
* trans-Tetradec-2-enoyl-[acp] <=> Tetradecanoyl-[acp]. Tetradecanoyl-[acp] + NAD+ <=> trans-Tetradec-2-enoyl-[acp] + NADH + H+ (R04966, EC 1.3.1.9). Catalysed by enoyl-[acyl-carrier protein] reductase II: OG417_52215.
* Tetradecanoyl-[acp] + Malonyl-[acyl-carrier protein] <=> 3-Oxohexadecanoyl-[acp]. Tetradecanoyl-[acp] + Malonyl-[acyl-carrier protein] <=> 3-Oxohexadecanoyl-[acp] + CO2 + Acyl-carrier protein (R04968, EC 2.3.1.179). Catalysed by 3-oxoacyl-[acyl-carrier-protein] synthase II: fabF.
* 3-Oxohexadecanoyl-[acp] <=> (3R)-3-Hydroxypalmitoyl-[acyl-carrier protein]. (3R)-3-Hydroxypalmitoyl-[acyl-carrier protein] + NADP+ <=> 3-Oxohexadecanoyl-[acp] + NADPH + H+ (R04543, EC 1.1.1.100). Catalysed by 3-oxoacyl-[acyl-carrier protein] reductase: OG417_01080, OG417_09185, OG417_11285, OG417_12925, OG417_16170, OG417_17060, fabG, OG417_30445, OG417_31710, OG417_31975, OG417_33145, OG417_33730, OG417_33760, OG417_39740, OG417_40425, OG417_44455, OG417_45625, OG417_51865.
* trans-Hexadec-2-enoyl-[acp] <=> Hexadecanoyl-[acp]. Hexadecanoyl-[acp] + NAD+ <=> trans-Hexadec-2-enoyl-[acp] + NADH + H+ (R04969, EC 1.3.1.9). Catalysed by enoyl-[acyl-carrier protein] reductase II: OG417_52215.
* (25R)-3alpha,7alpha,12alpha-Trihydroxy-5beta-cholestan-26-oyl-CoA <=> (25S)-3alpha,7alpha,12alpha-Trihydroxy-5beta-cholestan-26-oyl-CoA (R08734, EC 5.1.99.4). Catalysed by alpha-methylacyl-CoA racemase: OG417_08970, OG417_12740.
* (25R)-3alpha,7alpha-Dihydroxy-5beta-cholestanoyl-CoA <=> (25S)-3alpha,7alpha-Dihydroxy-5beta-cholestanoyl-CoA (R08739, EC 5.1.99.4). Catalysed by alpha-methylacyl-CoA racemase: OG417_08970, OG417_12740.
* 3-Hydroxypropionyl-CoA <=> Propenoyl-CoA. 3-Hydroxypropionyl-CoA <=> Propenoyl-CoA + H2O (R03045, EC 4.2.1.116, 4.2.1.17). Catalysed by enoyl-CoA hydratase: OG417_16040, OG417_42120; 3-hydroxypropionyl-coenzyme A dehydratase: OG417_26385.
* 2-Methylfumaryl-CoA <=> 3-Methylfumaryl-CoA (R09283, EC 5.4.1.3). Catalysed by 2-methylfumaryl-CoA isomerase: OG417_31730.
* Long-chain trans-2-enoyl-[acyl-carrier protein] => Long-chain acyl-[acyl-carrier protein]. Long-chain acyl-[acyl-carrier protein] + NAD+ <=> Long-chain trans-2-enoyl-[acyl-carrier protein] + NADH + H+ (R13261, EC 1.3.1.118). Catalysed by meromycolic acid enoyl-[acyl-carrier protein] reductase: fabI (OG417_28155).
* Very-long-chain trans-2-enoyl-[acyl-carrier protein] => Very-long-chain acyl-[acyl-carrier protein]. Very-long-chain acyl-[acyl-carrier protein] + NAD+ <=> Very-long-chain trans-2-enoyl-[acyl-carrier protein] + NADH + H+ (R13265, EC 1.3.1.118). Catalysed by meromycolic acid enoyl-[acyl-carrier protein] reductase: fabI.
* Ultra-long-chain mono-unsaturated trans-2-enoyl-[acyl-carrier protein] <=> Ultra-long-chain mono-unsaturated acyl-[acyl-carrier protein]. Ultra-long-chain mono-unsaturated acyl-[acyl-carrier protein] + NAD+ <=> Ultra-long-chain mono-unsaturated trans-2-enoyl-[acyl-carrier protein] + NADH + H+ (R13269, EC 1.3.1.118). Catalysed by meromycolic acid enoyl-[acyl-carrier protein] reductase: fabI.
* Ultra-long-chain di-unsaturated trans-2-enoyl-[acyl-carrier protein] <=> Ultra-long-chain di-unsaturated acyl-[acyl-carrier protein]. Ultra-long-chain di-unsaturated acyl-[acyl-carrier protein] + NAD+ <=> Ultra-long-chain di-unsaturated trans-2-enoyl-[acyl-carrier protein] + NADH + H+ (R13273, EC 1.3.1.118). Catalysed by meromycolic acid enoyl-[acyl-carrier protein] reductase: fabI.
* 2-Hydroxymuconate <=> gamma-Oxalocrotonate (R03966, EC 5.3.2.6). Catalysed by 4-oxalocrotonate tautomerase: OG417_15590.
* 2-Hydroxy-5-methyl-cis,cis-muconate <=> 2-Oxo-5-methyl-cis-muconate (R05389, EC 5.3.2.6). Catalysed by 4-oxalocrotonate tautomerase: OG417_15590.
* 3-Oxo-OPC8-CoA <=> OPC6-CoA. OPC6-CoA + Acetyl-CoA <=> CoA + 3-Oxo-OPC8-CoA (R07891, EC 2.3.1.16). Catalysed by acetyl-CoA acyltransferase: OG417_15065, OG417_40415, OG417_46040, OG417_38665.
* 3-Oxo-OPC6-CoA <=> OPC4-CoA. OPC4-CoA + Acetyl-CoA <=> CoA + 3-Oxo-OPC6-CoA (R07895, EC 2.3.1.16). Catalysed by acetyl-CoA acyltransferase: OG417_15065, OG417_40415, OG417_46040, OG417_38665.
* 3-Oxo-OPC4-CoA <=> (+)-7-Isojasmonic acid CoA. (+)-7-Isojasmonic acid CoA + Acetyl-CoA <=> CoA + 3-Oxo-OPC4-CoA (R07899, EC 2.3.1.16). Catalysed by acetyl-CoA acyltransferase: OG417_15065, OG417_40415, OG417_46040, OG417_38665.
* (2S)-Ethylmalonyl-CoA <=> (2R)-Ethylmalonyl-CoA (R09979, EC 5.1.99.1). Catalysed by methylmalonyl-CoA/ethylmalonyl-CoA epimerase: mce, OG417_32020.
* 2-Oxoglutarate <=> L-Glutamate. L-Glutamate + NADP+ + H2O <=> 2-Oxoglutarate + Ammonia + NADPH + H+ (R00248, EC 1.4.1.13, 1.4.1.3, 1.4.1.4). Catalysed by glutamate dehydrogenase (NAD(P)+): OG417_51000; glutamate dehydrogenase (NADP+): gdhA (OG417_02520); glutamate synthase (NADPH) large chain: gltB (OG417_20900); glutamate synthase (NADPH) small chain: OG417_20905.
* D-Erythrose 4-phosphate + Glycerone phosphate <=> Sedoheptulose 1,7-bisphosphate. Sedoheptulose 1,7-bisphosphate <=> Glycerone phosphate + D-Erythrose 4-phosphate (R01829, EC 4.1.2.13). Catalysed by fructose-bisphosphate aldolase, class II: fbaA, OG417_35155, OG417_38490; fructose-bisphosphate aldolase, class I: OG417_31790.
